Cardiolipin Biosynthesis CL(12:0/14:0/16:1(11Z)/28:0) (SMP0005431, PW006229)

Organism: Saccharomyces cerevisiae
Category: Metabolite Pathway / Metabolic

Description
The biosynthesis of cardiolipin (CL) begins in the endoplasmic reticulum. Glycerone phosphate interacts with an NADPH resulting in the release of NADP and glycerol 3-phosphate. Glycerol 3-phosphate reacts with glycerol-3-phosphate O-acyltransferase resulting in the release of 1-acyl-sn-glycerol 3-phosphate (lysophosphatidic acid or LysoPA). The resulting compound reacts with an acyl-CoA via lysophosphatidate acyltransferase, resulting in the release of a phosphatidic acid (PA or 1,2-diacyl-sn-glycerol 3-phosphate). Phosphatidic acid is transported to the mitochondrial outer membrane. Once in, it gets transported into the mitochondrial inner membrane. The phosphatidic acid reacts with cytidine triphosphate through a phosphatidate cytidyltransferase resulting in the release of a CDP-diacylglycerol (CDP-DG). The resulting compound reacts with a glycerol 3-phosphate through a CDP-diacylglycerol-glycerol-3-phosphate 3-phosphatidyltransferase resulting in the release of cytidine monophosphate and phosphatidylglycerophosphate (PGP). PGP reacts with phosphatidylglycerophosphatase GEP4 resulting in the release of phosphatidylglycerol (PG). PG reacts with a CDP-DG through a cardiolipin synthase resulting in the release of CL and cytidine monophosphate. Cardiolipin remodelling begins with the removal of an acyl chain to form 1-monolysocardiolipin (1-MLCL) via the lipase Cld1p. This is followed by the enzyme Taz1p transferring an acyl chain from a phospholipid (e.g. phosphatidylcholine) to reform cardiolipin.

Reactions and transport
1. Hydrogen Ion + Glycerone phosphate + NADPH => NADP + Glycerol 3-phosphate
2. (2E)-Hexadecenoyl-CoA + Glycerol 3-phosphate => Coenzyme A + 1-palmitoylglycerol 3-phosphate; catalyst: Glycerol-3-phosphate O-acyltransferase (GPT2, SCT1)
3. Palmityl-CoA + 1-palmitoylglycerol 3-phosphate => Coenzyme A + PA(12:0/14:0); catalyst: oleoyl-CoA: lysophosphatidate acyltransferase (LOA1, ALE1, TGL4, SLC1, TGL5)
4. Transport: PA(12:0/14:0) [Mitochondrial Outer Membrane] => PA(12:0/14:0) [Inner Membrane]; transporter: Ups1/Mdm35p heterodimer (UPS1, MDM35)
5. Transport: PA(12:0/14:0) [Endoplasmic Reticulum] => PA(12:0/14:0) [Mitochondrial Outer Membrane]; transporter: ERMES COMPLEX (MMM1, MDM12, MDM10, MDM34)
6. Cytidine triphosphate + Hydrogen Ion + PA(12:0/14:0) => CDP-DG(12:0/14:0) + Pyrophosphate; catalyst: Phosphatidate cytidylyltransferase (CDS1, TAM41); EC 2.7.7.41
7. CDP-DG(12:0/14:0) + Glycerol 3-phosphate => Cytidine monophosphate + PGP(16:0/16:0) + Hydrogen Ion; catalyst: CDP-diacylglycerol--glycerol-3-phosphate 3-phosphatidyltransferase (PGS1); EC 2.7.8.5
8. Water + PGP(16:0/16:0) => PG(16:0/16:0) + Phosphate; catalyst: Phosphatidylglycerophosphatase GEP4, mitochondrial (GEP4); EC 3.1.3.27
9. PG(16:0/16:0) + CDP-DG(16:1(11Z)/28:0) => Cytidine monophosphate + Hydrogen Ion + CL(12:0/14:0/16:1(11Z)/28:0); catalyst: Cardiolipin synthase (CMP-forming) (CRD1); EC 2.7.8.41
10. CL(12:0/14:0/16:1(11Z)/28:0) => CL(12:0/14:0/16:1(11Z)/28:0) (the change is not specified)
11. CL(12:0/14:0/16:1(11Z)/28:0) => 1-MLCL(0:0/16:0/16:0/16:0); catalyst: lipase Cldp1 (CENPK1137D_3078)
12. 1-MLCL(0:0/16:0/16:0/16:0) => 2-MLCL(16:0/16:0/16:0/0:0)
13. 2-MLCL(16:0/16:0/16:0/0:0) => 2-MLCL(16:0/16:0/16:0/0:0) (the change is not specified)
14. 2-MLCL(16:0/16:0/16:0/0:0) => CL(12:0/14:0/16:1(11Z)/28:0); catalyst: transacylase Taz1p (CENPK1137D_1833)

Proteins
Glycerol-3-phosphate O-acyltransferase 2 (GPT2, P36148); Glycerol-3-phosphate O-acyltransferase 1 (SCT1, P32784); acyl-CoA:lyso-phospholipid acyltransferase (ALE1, Q08548); Probable 1-acyl-sn-glycerol-3-phosphate acyltransferase (SLC1, P33333); Lipase 4 (TGL4, P36165); Lysophosphatidic acid:oleoyl-CoA acyltransferase 1 (LOA1, Q06508); Lipase 5 (TGL5, Q12043); CDP-diacylglycerol--glycerol-3-phosphate 3-phosphatidyltransferase (PGS1, P25578); Phosphatidate cytidylyltransferase, mitochondrial (TAM41, P53230); Phosphatidylglycerophosphatase GEP4, mitochondrial (GEP4, P38812); Protein UPS1, mitochondrial (UPS1, Q05776); Mitochondrial distribution and morphology protein 34 (MDM34, P53083); Phosphatidate cytidylyltransferase (CDS1, P38221); Mitochondrial distribution and morphology protein 35 (MDM35, O60200); Maintenance of mitochondrial morphology protein 1 (MMM1, P41800); Mitochondrial distribution and morphology protein 10 (MDM10, P18409); Mitochondrial distribution and morphology protein 12 (MDM12, Q92328); Cardiolipin synthase (CMP-forming) (CRD1, Q07560); lipase Cldp1 (CENPK1137D_3078, N1P9W4); transacylase Taz1p (CENPK1137D_1833, N1NWI7)

Metabolites
(2E)-Hexadecenoyl-CoA; 1-MLCL(0:0/16:0/16:0/16:0); 1-palmitoylglycerol 3-phosphate; 2-MLCL(16:0/16:0/16:0/0:0); CDP-DG(12:0/14:0); CDP-DG(16:1(11Z)/28:0); CL(12:0/14:0/16:1(11Z)/28:0); Coenzyme A; Cytidine monophosphate; Cytidine triphosphate; Glycerol 3-phosphate; Glycerone phosphate; Hydrogen Ion; NADP; NADPH; PA(12:0/14:0); PG(16:0/16:0); PGP(16:0/16:0); Palmityl-CoA; Phosphate; Pyrophosphate; Water

References
PMID 8196651, PMID 7961476, PMID 15210723, PMID 7476212, PMID 8789261, PMID 9169874, PMID 11544256, PMID 8196765, PMID 24374639, PMID 7608137, PMID 1332308, PMID 8972579, PMID 8203164